A KEGG organism pathway
Organism: Arthrobacter sp. UKPF54-2 (Prokaryotes > Bacteria > Actinomycetota > Arthrobacter)
Derived from the reference map by orthology, which does not show that the pathway is active here.
Only part of this genome's gene assignments is listed here.

## Reactions
* CDP-diacylglycerol => Phosphatidylglycerophosphate. CDP-diacylglycerol + sn-Glycerol 3-phosphate <=> CMP + Phosphatidylglycerophosphate (R01801, EC 2.7.8.5). Catalysed by CDP-diacylglycerol---glycerol-3-phosphate 3-phosphatidyltransferase: pgsA (E7Y32_15825).
* Phosphatidylglycerol => Cardiolipin. 2 Phosphatidylglycerol <=> Cardiolipin + Glycerol (R07390, EC 2.7.8.-). Catalysed by cardiolipin synthase A/B: cls (E7Y32_06555).

Name of this pathway: Glycerophospholipid metabolism - Arthrobacter sp. UKPF54-2
KEGG pathway artu00564
Class: Metabolism > Lipid metabolism
